ecModel (SysBioChalmers/EnzymeConstrained_humanModels): Transport (part 105 of 114)
Organism: Homo sapiens
21726 reactions and 2353 genes.
The model file names no subsystems; reactions are grouped by the subsystem or pathway that their identifiers have in BiGG, VMH, KEGG or MetaCyc, so a group may be only a fragment of its pathway.

reaction | equation | compartment | EC | gene rule | PMID
HMR_2752_REVNo2: (reversible) (No2) | 0.00574384 prot_Q8TCG5 [extracellular] + pmet_HMR_2752_REV [cytosol] -> CoA [cytosol] + eicosatrienoylcarnitine [cytosol] | several | - | CPT1C | -
HMR_2752_REVNo3: (reversible) (No3) | 0.00574384 prot_Q92523 [extracellular] + pmet_HMR_2752_REV [cytosol] -> CoA [cytosol] + eicosatrienoylcarnitine [cytosol] | several | - | CPT1B | -
HMR_2755_REVNo1: (reversible) (No1) | 0.00574384 prot_P50416 [extracellular] + pmet_HMR_2755_REV [cytosol] -> arachidonyl-carnitine [cytosol] + CoA [cytosol] | several | - | CPT1A | -
HMR_2755_REVNo2: (reversible) (No2) | 0.00574384 prot_Q8TCG5 [extracellular] + pmet_HMR_2755_REV [cytosol] -> arachidonyl-carnitine [cytosol] + CoA [cytosol] | several | - | CPT1C | -
HMR_2755_REVNo3: (reversible) (No3) | 0.00574384 prot_Q92523 [extracellular] + pmet_HMR_2755_REV [cytosol] -> arachidonyl-carnitine [cytosol] + CoA [cytosol] | several | - | CPT1B | -
HMR_2759_REVNo1: (reversible) (No1) | 0.00574384 prot_P50416 [extracellular] + pmet_HMR_2759_REV [cytosol] -> (7Z,10Z,13Z,16Z)-docosatetraenoyl-CoA [cytosol] + L-carnitine [cytosol] | several | - | CPT1A | -
HMR_2759_REVNo2: (reversible) (No2) | 0.00574384 prot_Q8TCG5 [extracellular] + pmet_HMR_2759_REV [cytosol] -> (7Z,10Z,13Z,16Z)-docosatetraenoyl-CoA [cytosol] + L-carnitine [cytosol] | several | - | CPT1C | -
HMR_2759_REVNo3: (reversible) (No3) | 0.00574384 prot_Q92523 [extracellular] + pmet_HMR_2759_REV [cytosol] -> (7Z,10Z,13Z,16Z)-docosatetraenoyl-CoA [cytosol] + L-carnitine [cytosol] | several | - | CPT1B | -
HMR_2762_REVNo1: (reversible) (No1) | 0.00574384 prot_P50416 [extracellular] + pmet_HMR_2762_REV [cytosol] -> (4Z,7Z,10Z,13Z,16Z)-docosapentaenoyl-CoA [cytosol] + L-carnitine [cytosol] | several | - | CPT1A | -
HMR_2762_REVNo2: (reversible) (No2) | 0.00574384 prot_Q8TCG5 [extracellular] + pmet_HMR_2762_REV [cytosol] -> (4Z,7Z,10Z,13Z,16Z)-docosapentaenoyl-CoA [cytosol] + L-carnitine [cytosol] | several | - | CPT1C | -
HMR_2762_REVNo3: (reversible) (No3) | 0.00574384 prot_Q92523 [extracellular] + pmet_HMR_2762_REV [cytosol] -> (4Z,7Z,10Z,13Z,16Z)-docosapentaenoyl-CoA [cytosol] + L-carnitine [cytosol] | several | - | CPT1B | -
HMR_2768_REVNo1: (reversible) (No1) | 0.00574384 prot_P50416 [extracellular] + pmet_HMR_2768_REV [cytosol] -> (11Z,14Z)-eicosadienoyl-CoA [cytosol] + L-carnitine [cytosol] | several | - | CPT1A | -
HMR_2768_REVNo2: (reversible) (No2) | 0.00574384 prot_Q8TCG5 [extracellular] + pmet_HMR_2768_REV [cytosol] -> (11Z,14Z)-eicosadienoyl-CoA [cytosol] + L-carnitine [cytosol] | several | - | CPT1C | -
HMR_2768_REVNo3: (reversible) (No3) | 0.00574384 prot_Q92523 [extracellular] + pmet_HMR_2768_REV [cytosol] -> (11Z,14Z)-eicosadienoyl-CoA [cytosol] + L-carnitine [cytosol] | several | - | CPT1B | -
HMR_2771_REVNo1: (reversible) (No1) | 0.00574384 prot_P50416 [extracellular] + pmet_HMR_2771_REV [cytosol] -> (13Z,16Z)-docosadienoyl-CoA [cytosol] + L-carnitine [cytosol] | several | - | CPT1A | -
HMR_2771_REVNo2: (reversible) (No2) | 0.00574384 prot_Q8TCG5 [extracellular] + pmet_HMR_2771_REV [cytosol] -> (13Z,16Z)-docosadienoyl-CoA [cytosol] + L-carnitine [cytosol] | several | - | CPT1C | -
HMR_2771_REVNo3: (reversible) (No3) | 0.00574384 prot_Q92523 [extracellular] + pmet_HMR_2771_REV [cytosol] -> (13Z,16Z)-docosadienoyl-CoA [cytosol] + L-carnitine [cytosol] | several | - | CPT1B | -
HMR_2774_REVNo1: (reversible) (No1) | 0.00574384 prot_P50416 [extracellular] + pmet_HMR_2774_REV [cytosol] -> 10,13,16-docosatrienoyl-CoA [cytosol] + L-carnitine [cytosol] | several | - | CPT1A | -
HMR_2774_REVNo2: (reversible) (No2) | 0.00574384 prot_Q8TCG5 [extracellular] + pmet_HMR_2774_REV [cytosol] -> 10,13,16-docosatrienoyl-CoA [cytosol] + L-carnitine [cytosol] | several | - | CPT1C | -
HMR_2774_REVNo3: (reversible) (No3) | 0.00574384 prot_Q92523 [extracellular] + pmet_HMR_2774_REV [cytosol] -> 10,13,16-docosatrienoyl-CoA [cytosol] + L-carnitine [cytosol] | several | - | CPT1B | -
HMR_2877_REVNo1: (reversible) (No1) | 0.00574384 prot_P50416 [extracellular] + pmet_HMR_2877_REV [cytosol] -> 12,15,18,21-tetracosatetraenoyl-CoA [cytosol] + L-carnitine [cytosol] | several | - | CPT1A | -
HMR_2877_REVNo2: (reversible) (No2) | 0.00574384 prot_Q8TCG5 [extracellular] + pmet_HMR_2877_REV [cytosol] -> 12,15,18,21-tetracosatetraenoyl-CoA [cytosol] + L-carnitine [cytosol] | several | - | CPT1C | -
HMR_2877_REVNo3: (reversible) (No3) | 0.00574384 prot_Q92523 [extracellular] + pmet_HMR_2877_REV [cytosol] -> 12,15,18,21-tetracosatetraenoyl-CoA [cytosol] + L-carnitine [cytosol] | several | - | CPT1B | -
HMR_3032_REVNo1: (reversible) (No1) | 0.00574384 prot_P50416 [extracellular] + pmet_HMR_3032_REV [cytosol] -> CoA [cytosol] + L-octanoylcarnitine [cytosol] | several | - | CPT1A | -
HMR_3032_REVNo2: (reversible) (No2) | 0.00574384 prot_Q8TCG5 [extracellular] + pmet_HMR_3032_REV [cytosol] -> CoA [cytosol] + L-octanoylcarnitine [cytosol] | several | - | CPT1C | -
HMR_3032_REVNo3: (reversible) (No3) | 0.00574384 prot_Q92523 [extracellular] + pmet_HMR_3032_REV [cytosol] -> CoA [cytosol] + L-octanoylcarnitine [cytosol] | several | - | CPT1B | -
HMR_0161_REVNo1: (reversible) (No1) | 7.21501e-06 prot_P43155 [extracellular] + pmet_HMR_0161_REV [mitochondria] -> CoA [mitochondria] + O-butanoylcarnitine [mitochondria] | several | - | CRAT | -
HMR_0161_REVNo2: (reversible) (No2) | 0.00574384 prot_P23786 [extracellular] + pmet_HMR_0161_REV [mitochondria] -> CoA [mitochondria] + O-butanoylcarnitine [mitochondria] | several | - | CPT2 | -
HMR_2593_REVNo1: (reversible) (No1) | 7.21501e-06 prot_P43155 [extracellular] + pmet_HMR_2593_REV [mitochondria] -> CoA [mitochondria] + O-acetylcarnitine [mitochondria] | several | - | CRAT | -
HMR_2593_REVNo2: (reversible) (No2) | 0.00574384 prot_P23786 [extracellular] + pmet_HMR_2593_REV [mitochondria] -> CoA [mitochondria] + O-acetylcarnitine [mitochondria] | several | - | CPT2 | -
HMR_2598_REVNo1: (reversible) (No1) | 7.21501e-06 prot_P43155 [extracellular] + pmet_HMR_2598_REV [mitochondria] -> CoA [mitochondria] + O-propanoylcarnitine [mitochondria] | several | - | CRAT | -
HMR_2598_REVNo2: (reversible) (No2) | 0.00574384 prot_P23786 [extracellular] + pmet_HMR_2598_REV [mitochondria] -> CoA [mitochondria] + O-propanoylcarnitine [mitochondria] | several | - | CPT2 | -
HMR_2601_REVNo1: (reversible) (No1) | 7.21501e-06 prot_P43155 [extracellular] + pmet_HMR_2601_REV [mitochondria] -> CoA [mitochondria] + malonyl-carnitin [mitochondria] | several | - | CRAT | -
HMR_2601_REVNo2: (reversible) (No2) | 0.00574384 prot_P23786 [extracellular] + pmet_HMR_2601_REV [mitochondria] -> CoA [mitochondria] + malonyl-carnitin [mitochondria] | several | - | CPT2 | -
HMR_2604_REVNo1: (reversible) (No1) | 7.21501e-06 prot_P43155 [extracellular] + pmet_HMR_2604_REV [mitochondria] -> CoA [mitochondria] + dodecanoylcarnitine [mitochondria] | several | - | CRAT | -
HMR_2604_REVNo2: (reversible) (No2) | 0.00574384 prot_P23786 [extracellular] + pmet_HMR_2604_REV [mitochondria] -> CoA [mitochondria] + dodecanoylcarnitine [mitochondria] | several | - | CPT2 | -
HMR_2607_REVNo1: (reversible) (No1) | 7.21501e-06 prot_P43155 [extracellular] + pmet_HMR_2607_REV [mitochondria] -> CoA [mitochondria] + tridecanoylcarnitine [mitochondria] | several | - | CRAT | -
HMR_2607_REVNo2: (reversible) (No2) | 0.00574384 prot_P23786 [extracellular] + pmet_HMR_2607_REV [mitochondria] -> CoA [mitochondria] + tridecanoylcarnitine [mitochondria] | several | - | CPT2 | -
HMR_2610_REVNo1: (reversible) (No1) | 7.21501e-06 prot_P43155 [extracellular] + pmet_HMR_2610_REV [mitochondria] -> CoA [mitochondria] + tetradecanoylcarnitine [mitochondria] | several | - | CRAT | -
HMR_2610_REVNo2: (reversible) (No2) | 0.00574384 prot_P23786 [extracellular] + pmet_HMR_2610_REV [mitochondria] -> CoA [mitochondria] + tetradecanoylcarnitine [mitochondria] | several | - | CPT2 | -
HMR_2613_REVNo1: (reversible) (No1) | 7.21501e-06 prot_P43155 [extracellular] + pmet_HMR_2613_REV [mitochondria] -> (9E)-tetradecenoyl-CoA [mitochondria] + L-carnitine [mitochondria] | several | - | CRAT | -
HMR_2613_REVNo2: (reversible) (No2) | 0.00574384 prot_P23786 [extracellular] + pmet_HMR_2613_REV [mitochondria] -> (9E)-tetradecenoyl-CoA [mitochondria] + L-carnitine [mitochondria] | several | - | CPT2 | -
HMR_2618_REVNo1: (reversible) (No1) | 7.21501e-06 prot_P43155 [extracellular] + pmet_HMR_2618_REV [mitochondria] -> (7Z)-tetradecenoyl-CoA [mitochondria] + L-carnitine [mitochondria] | several | - | CRAT | -
HMR_2618_REVNo2: (reversible) (No2) | 0.00574384 prot_P23786 [extracellular] + pmet_HMR_2618_REV [mitochondria] -> (7Z)-tetradecenoyl-CoA [mitochondria] + L-carnitine [mitochondria] | several | - | CPT2 | -
HMR_2622_REVNo1: (reversible) (No1) | 7.21501e-06 prot_P43155 [extracellular] + pmet_HMR_2622_REV [mitochondria] -> 5-tetradecenoyl-CoA [mitochondria] + L-carnitine [mitochondria] | several | - | CRAT | -
HMR_2622_REVNo2: (reversible) (No2) | 0.00574384 prot_P23786 [extracellular] + pmet_HMR_2622_REV [mitochondria] -> 5-tetradecenoyl-CoA [mitochondria] + L-carnitine [mitochondria] | several | - | CPT2 | -
HMR_2625_REVNo1: (reversible) (No1) | 7.21501e-06 prot_P43155 [extracellular] + pmet_HMR_2625_REV [mitochondria] -> CoA [mitochondria] + pentadecanoylcarnitine [mitochondria] | several | - | CRAT | -
HMR_2625_REVNo2: (reversible) (No2) | 0.00574384 prot_P23786 [extracellular] + pmet_HMR_2625_REV [mitochondria] -> CoA [mitochondria] + pentadecanoylcarnitine [mitochondria] | several | - | CPT2 | -
HMR_2630_REVNo1: (reversible) (No1) | 7.21501e-06 prot_P43155 [extracellular] + pmet_HMR_2630_REV [mitochondria] -> CoA [mitochondria] + L-palmitoylcarnitine [mitochondria] | several | - | CRAT | -
HMR_2630_REVNo2: (reversible) (No2) | 0.00574384 prot_P23786 [extracellular] + pmet_HMR_2630_REV [mitochondria] -> CoA [mitochondria] + L-palmitoylcarnitine [mitochondria] | several | - | CPT2 | -
HMR_2635_REVNo1: (reversible) (No1) | 7.21501e-06 prot_P43155 [extracellular] + pmet_HMR_2635_REV [mitochondria] -> 7-hexadecenoyl-CoA [mitochondria] + L-carnitine [mitochondria] | several | - | CRAT | -
HMR_2635_REVNo2: (reversible) (No2) | 0.00574384 prot_P23786 [extracellular] + pmet_HMR_2635_REV [mitochondria] -> 7-hexadecenoyl-CoA [mitochondria] + L-carnitine [mitochondria] | several | - | CPT2 | -
HMR_2640_REVNo1: (reversible) (No1) | 7.21501e-06 prot_P43155 [extracellular] + pmet_HMR_2640_REV [mitochondria] -> CoA [mitochondria] + palmitoleoyl-carnitine [mitochondria] | several | - | CRAT | -
HMR_2640_REVNo2: (reversible) (No2) | 0.00574384 prot_P23786 [extracellular] + pmet_HMR_2640_REV [mitochondria] -> CoA [mitochondria] + palmitoleoyl-carnitine [mitochondria] | several | - | CPT2 | -
HMR_2646_REVNo1: (reversible) (No1) | 7.21501e-06 prot_P43155 [extracellular] + pmet_HMR_2646_REV [mitochondria] -> CoA [mitochondria] + heptadecanoylcarnitine [mitochondria] | several | - | CRAT | -
HMR_2646_REVNo2: (reversible) (No2) | 0.00574384 prot_P23786 [extracellular] + pmet_HMR_2646_REV [mitochondria] -> CoA [mitochondria] + heptadecanoylcarnitine [mitochondria] | several | - | CPT2 | -
HMR_2650_REVNo1: (reversible) (No1) | 7.21501e-06 prot_P43155 [extracellular] + pmet_HMR_2650_REV [mitochondria] -> (10Z)-heptadecenoyl-CoA [mitochondria] + L-carnitine [mitochondria] | several | - | CRAT | -
HMR_2650_REVNo2: (reversible) (No2) | 0.00574384 prot_P23786 [extracellular] + pmet_HMR_2650_REV [mitochondria] -> (10Z)-heptadecenoyl-CoA [mitochondria] + L-carnitine [mitochondria] | several | - | CPT2 | -
HMR_2653_REVNo1: (reversible) (No1) | 7.21501e-06 prot_P43155 [extracellular] + pmet_HMR_2653_REV [mitochondria] -> 9-heptadecenoyl-CoA [mitochondria] + L-carnitine [mitochondria] | several | - | CRAT | -
HMR_2653_REVNo2: (reversible) (No2) | 0.00574384 prot_P23786 [extracellular] + pmet_HMR_2653_REV [mitochondria] -> 9-heptadecenoyl-CoA [mitochondria] + L-carnitine [mitochondria] | several | - | CPT2 | -
HMR_2656_REVNo1: (reversible) (No1) | 7.21501e-06 prot_P43155 [extracellular] + pmet_HMR_2656_REV [mitochondria] -> CoA [mitochondria] + stearoylcarnitine [mitochondria] | several | - | CRAT | -
HMR_2656_REVNo2: (reversible) (No2) | 0.00574384 prot_P23786 [extracellular] + pmet_HMR_2656_REV [mitochondria] -> CoA [mitochondria] + stearoylcarnitine [mitochondria] | several | - | CPT2 | -
HMR_2659_REVNo1: (reversible) (No1) | 7.21501e-06 prot_P43155 [extracellular] + pmet_HMR_2659_REV [mitochondria] -> (13Z)-octadecenoyl-CoA [mitochondria] + L-carnitine [mitochondria] | several | - | CRAT | -
HMR_2659_REVNo2: (reversible) (No2) | 0.00574384 prot_P23786 [extracellular] + pmet_HMR_2659_REV [mitochondria] -> (13Z)-octadecenoyl-CoA [mitochondria] + L-carnitine [mitochondria] | several | - | CPT2 | -
HMR_2662_REVNo1: (reversible) (No1) | 7.21501e-06 prot_P43155 [extracellular] + pmet_HMR_2662_REV [mitochondria] -> CoA [mitochondria] + octadecenoylcarnitine(7) [mitochondria] | several | - | CRAT | -
HMR_2662_REVNo2: (reversible) (No2) | 0.00574384 prot_P23786 [extracellular] + pmet_HMR_2662_REV [mitochondria] -> CoA [mitochondria] + octadecenoylcarnitine(7) [mitochondria] | several | - | CPT2 | -
HMR_2665_REVNo1: (reversible) (No1) | 7.21501e-06 prot_P43155 [extracellular] + pmet_HMR_2665_REV [mitochondria] -> CoA [mitochondria] + L-oleoylcarnitine [mitochondria] | several | - | CRAT | -
HMR_2665_REVNo2: (reversible) (No2) | 0.00574384 prot_P23786 [extracellular] + pmet_HMR_2665_REV [mitochondria] -> CoA [mitochondria] + L-oleoylcarnitine [mitochondria] | several | - | CPT2 | -
HMR_2668_REVNo1: (reversible) (No1) | 7.21501e-06 prot_P43155 [extracellular] + pmet_HMR_2668_REV [mitochondria] -> (9E)-octadecenoyl-CoA [mitochondria] + L-carnitine [mitochondria] | several | - | CRAT | -
HMR_2668_REVNo2: (reversible) (No2) | 0.00574384 prot_P23786 [extracellular] + pmet_HMR_2668_REV [mitochondria] -> (9E)-octadecenoyl-CoA [mitochondria] + L-carnitine [mitochondria] | several | - | CPT2 | -
HMR_2671_REVNo1: (reversible) (No1) | 7.21501e-06 prot_P43155 [extracellular] + pmet_HMR_2671_REV [mitochondria] -> (7Z)-octadecenoyl-CoA [mitochondria] + L-carnitine [mitochondria] | several | - | CRAT | -
HMR_2671_REVNo2: (reversible) (No2) | 0.00574384 prot_P23786 [extracellular] + pmet_HMR_2671_REV [mitochondria] -> (7Z)-octadecenoyl-CoA [mitochondria] + L-carnitine [mitochondria] | several | - | CPT2 | -
HMR_2674_REVNo1: (reversible) (No1) | 7.21501e-06 prot_P43155 [extracellular] + pmet_HMR_2674_REV [mitochondria] -> (6Z,9Z)-octadecadienoyl-CoA [mitochondria] + L-carnitine [mitochondria] | several | - | CRAT | -
HMR_2674_REVNo2: (reversible) (No2) | 0.00574384 prot_P23786 [extracellular] + pmet_HMR_2674_REV [mitochondria] -> (6Z,9Z)-octadecadienoyl-CoA [mitochondria] + L-carnitine [mitochondria] | several | - | CPT2 | -
HMR_2677_REVNo1: (reversible) (No1) | 7.21501e-06 prot_P43155 [extracellular] + pmet_HMR_2677_REV [mitochondria] -> CoA [mitochondria] + nonadecanoylcarnitine [mitochondria] | several | - | CRAT | -
HMR_2677_REVNo2: (reversible) (No2) | 0.00574384 prot_P23786 [extracellular] + pmet_HMR_2677_REV [mitochondria] -> CoA [mitochondria] + nonadecanoylcarnitine [mitochondria] | several | - | CPT2 | -
HMR_2680_REVNo1: (reversible) (No1) | 7.21501e-06 prot_P43155 [extracellular] + pmet_HMR_2680_REV [mitochondria] -> CoA [mitochondria] + eicosanoylcarnitine [mitochondria] | several | - | CRAT | -
HMR_2680_REVNo2: (reversible) (No2) | 0.00574384 prot_P23786 [extracellular] + pmet_HMR_2680_REV [mitochondria] -> CoA [mitochondria] + eicosanoylcarnitine [mitochondria] | several | - | CPT2 | -
HMR_2683_REVNo1: (reversible) (No1) | 7.21501e-06 prot_P43155 [extracellular] + pmet_HMR_2683_REV [mitochondria] -> (13Z)-eicosenoyl-CoA [mitochondria] + L-carnitine [mitochondria] | several | - | CRAT | -
HMR_2683_REVNo2: (reversible) (No2) | 0.00574384 prot_P23786 [extracellular] + pmet_HMR_2683_REV [mitochondria] -> (13Z)-eicosenoyl-CoA [mitochondria] + L-carnitine [mitochondria] | several | - | CPT2 | -
HMR_2686_REVNo1: (reversible) (No1) | 7.21501e-06 prot_P43155 [extracellular] + pmet_HMR_2686_REV [mitochondria] -> (11Z)-eicosenoyl-CoA [mitochondria] + L-carnitine [mitochondria] | several | - | CRAT | -
HMR_2686_REVNo2: (reversible) (No2) | 0.00574384 prot_P23786 [extracellular] + pmet_HMR_2686_REV [mitochondria] -> (11Z)-eicosenoyl-CoA [mitochondria] + L-carnitine [mitochondria] | several | - | CPT2 | -
HMR_2689_REVNo1: (reversible) (No1) | 7.21501e-06 prot_P43155 [extracellular] + pmet_HMR_2689_REV [mitochondria] -> 9-eicosenoyl-CoA [mitochondria] + L-carnitine [mitochondria] | several | - | CRAT | -
HMR_2689_REVNo2: (reversible) (No2) | 0.00574384 prot_P23786 [extracellular] + pmet_HMR_2689_REV [mitochondria] -> 9-eicosenoyl-CoA [mitochondria] + L-carnitine [mitochondria] | several | - | CPT2 | -
HMR_2692_REVNo1: (reversible) (No1) | 7.21501e-06 prot_P43155 [extracellular] + pmet_HMR_2692_REV [mitochondria] -> (8Z,11Z)-eicosadienoyl-CoA [mitochondria] + L-carnitine [mitochondria] | several | - | CRAT | -
HMR_2692_REVNo2: (reversible) (No2) | 0.00574384 prot_P23786 [extracellular] + pmet_HMR_2692_REV [mitochondria] -> (8Z,11Z)-eicosadienoyl-CoA [mitochondria] + L-carnitine [mitochondria] | several | - | CPT2 | -
HMR_2697_REVNo1: (reversible) (No1) | 7.21501e-06 prot_P43155 [extracellular] + pmet_HMR_2697_REV [mitochondria] -> (5Z,8Z,11Z)-eicosatrienoyl-CoA [mitochondria] + L-carnitine [mitochondria] | several | - | CRAT | -
HMR_2697_REVNo2: (reversible) (No2) | 0.00574384 prot_P23786 [extracellular] + pmet_HMR_2697_REV [mitochondria] -> (5Z,8Z,11Z)-eicosatrienoyl-CoA [mitochondria] + L-carnitine [mitochondria] | several | - | CPT2 | -
HMR_2701_REVNo1: (reversible) (No1) | 7.21501e-06 prot_P43155 [extracellular] + pmet_HMR_2701_REV [mitochondria] -> CoA [mitochondria] + heneicosanoylcarnitine [mitochondria] | several | - | CRAT | -
HMR_2701_REVNo2: (reversible) (No2) | 0.00574384 prot_P23786 [extracellular] + pmet_HMR_2701_REV [mitochondria] -> CoA [mitochondria] + heneicosanoylcarnitine [mitochondria] | several | - | CPT2 | -
HMR_2704_REVNo1: (reversible) (No1) | 7.21501e-06 prot_P43155 [extracellular] + pmet_HMR_2704_REV [mitochondria] -> CoA [mitochondria] + docosanoylcarnitine [mitochondria] | several | - | CRAT | -
HMR_2704_REVNo2: (reversible) (No2) | 0.00574384 prot_P23786 [extracellular] + pmet_HMR_2704_REV [mitochondria] -> CoA [mitochondria] + docosanoylcarnitine [mitochondria] | several | - | CPT2 | -
HMR_2707_REVNo1: (reversible) (No1) | 7.21501e-06 prot_P43155 [extracellular] + pmet_HMR_2707_REV [mitochondria] -> (13Z)-docosenoyl-CoA [mitochondria] + L-carnitine [mitochondria] | several | - | CRAT | -
HMR_2707_REVNo2: (reversible) (No2) | 0.00574384 prot_P23786 [extracellular] + pmet_HMR_2707_REV [mitochondria] -> (13Z)-docosenoyl-CoA [mitochondria] + L-carnitine [mitochondria] | several | - | CPT2 | -
HMR_2710_REVNo1: (reversible) (No1) | 7.21501e-06 prot_P43155 [extracellular] + pmet_HMR_2710_REV [mitochondria] -> (11Z)-docosenoyl-CoA [mitochondria] + L-carnitine [mitochondria] | several | - | CRAT | -
HMR_2710_REVNo2: (reversible) (No2) | 0.00574384 prot_P23786 [extracellular] + pmet_HMR_2710_REV [mitochondria] -> (11Z)-docosenoyl-CoA [mitochondria] + L-carnitine [mitochondria] | several | - | CPT2 | -
HMR_2713_REVNo1: (reversible) (No1) | 7.21501e-06 prot_P43155 [extracellular] + pmet_HMR_2713_REV [mitochondria] -> CoA [mitochondria] + octadecatrienoylcarnitine [mitochondria] | several | - | CRAT | -
HMR_2713_REVNo2: (reversible) (No2) | 0.00574384 prot_P23786 [extracellular] + pmet_HMR_2713_REV [mitochondria] -> CoA [mitochondria] + octadecatrienoylcarnitine [mitochondria] | several | - | CPT2 | -
HMR_2716_REVNo1: (reversible) (No1) | 7.21501e-06 prot_P43155 [extracellular] + pmet_HMR_2716_REV [mitochondria] -> (6Z,9Z,12Z,15Z)-octadecatetraenoyl-CoA [mitochondria] + L-carnitine [mitochondria] | several | - | CRAT | -
HMR_2716_REVNo2: (reversible) (No2) | 0.00574384 prot_P23786 [extracellular] + pmet_HMR_2716_REV [mitochondria] -> (6Z,9Z,12Z,15Z)-octadecatetraenoyl-CoA [mitochondria] + L-carnitine [mitochondria] | several | - | CPT2 | -
HMR_2719_REVNo1: (reversible) (No1) | 7.21501e-06 prot_P43155 [extracellular] + pmet_HMR_2719_REV [mitochondria] -> (8Z,11Z,14Z,17Z)-eicosatetraenoyl-CoA [mitochondria] + L-carnitine [mitochondria] | several | - | CRAT | -
HMR_2719_REVNo2: (reversible) (No2) | 0.00574384 prot_P23786 [extracellular] + pmet_HMR_2719_REV [mitochondria] -> (8Z,11Z,14Z,17Z)-eicosatetraenoyl-CoA [mitochondria] + L-carnitine [mitochondria] | several | - | CPT2 | -
HMR_2724_REVNo1: (reversible) (No1) | 7.21501e-06 prot_P43155 [extracellular] + pmet_HMR_2724_REV [mitochondria] -> (5Z,8Z,11Z,14Z,17Z)-eicosapentaenoyl-CoA [mitochondria] + L-carnitine [mitochondria] | several | - | CRAT | -
HMR_2724_REVNo2: (reversible) (No2) | 0.00574384 prot_P23786 [extracellular] + pmet_HMR_2724_REV [mitochondria] -> (5Z,8Z,11Z,14Z,17Z)-eicosapentaenoyl-CoA [mitochondria] + L-carnitine [mitochondria] | several | - | CPT2 | -
HMR_2729_REVNo1: (reversible) (No1) | 7.21501e-06 prot_P43155 [extracellular] + pmet_HMR_2729_REV [mitochondria] -> (7Z,10Z,13Z,16Z,19Z)-docosapentaenoyl-CoA [mitochondria] + L-carnitine [mitochondria] | several | - | CRAT | -
HMR_2729_REVNo2: (reversible) (No2) | 0.00574384 prot_P23786 [extracellular] + pmet_HMR_2729_REV [mitochondria] -> (7Z,10Z,13Z,16Z,19Z)-docosapentaenoyl-CoA [mitochondria] + L-carnitine [mitochondria] | several | - | CPT2 | -
HMR_2732_REVNo1: (reversible) (No1) | 7.21501e-06 prot_P43155 [extracellular] + pmet_HMR_2732_REV [mitochondria] -> (4Z,7Z,10Z,13Z,16Z,19Z)-docosahexaenoyl-CoA [mitochondria] + L-carnitine [mitochondria] | several | - | CRAT | -
HMR_2732_REVNo2: (reversible) (No2) | 0.00574384 prot_P23786 [extracellular] + pmet_HMR_2732_REV [mitochondria] -> (4Z,7Z,10Z,13Z,16Z,19Z)-docosahexaenoyl-CoA [mitochondria] + L-carnitine [mitochondria] | several | - | CPT2 | -
HMR_2735_REVNo1: (reversible) (No1) | 7.21501e-06 prot_P43155 [extracellular] + pmet_HMR_2735_REV [mitochondria] -> (11Z,14Z,17Z)-eicosatrienoyl-CoA [mitochondria] + L-carnitine [mitochondria] | several | - | CRAT | -
HMR_2735_REVNo2: (reversible) (No2) | 0.00574384 prot_P23786 [extracellular] + pmet_HMR_2735_REV [mitochondria] -> (11Z,14Z,17Z)-eicosatrienoyl-CoA [mitochondria] + L-carnitine [mitochondria] | several | - | CPT2 | -
HMR_2738_REVNo1: (reversible) (No1) | 7.21501e-06 prot_P43155 [extracellular] + pmet_HMR_2738_REV [mitochondria] -> 13,16,19-docosatrienoyl-CoA [mitochondria] + L-carnitine [mitochondria] | several | - | CRAT | -
HMR_2738_REVNo2: (reversible) (No2) | 0.00574384 prot_P23786 [extracellular] + pmet_HMR_2738_REV [mitochondria] -> 13,16,19-docosatrienoyl-CoA [mitochondria] + L-carnitine [mitochondria] | several | - | CPT2 | -
HMR_2741_REVNo1: (reversible) (No1) | 7.21501e-06 prot_P43155 [extracellular] + pmet_HMR_2741_REV [mitochondria] -> 10,13,16,19-docosatetraenoyl-CoA [mitochondria] + L-carnitine [mitochondria] | several | - | CRAT | -
HMR_2741_REVNo2: (reversible) (No2) | 0.00574384 prot_P23786 [extracellular] + pmet_HMR_2741_REV [mitochondria] -> 10,13,16,19-docosatetraenoyl-CoA [mitochondria] + L-carnitine [mitochondria] | several | - | CPT2 | -
HMR_2750_REVNo1: (reversible) (No1) | 7.21501e-06 prot_P43155 [extracellular] + pmet_HMR_2750_REV [mitochondria] -> CoA [mitochondria] + gamma-linolenoylcarnitine [mitochondria] | several | - | CRAT | -
HMR_2750_REVNo2: (reversible) (No2) | 0.00574384 prot_P23786 [extracellular] + pmet_HMR_2750_REV [mitochondria] -> CoA [mitochondria] + gamma-linolenoylcarnitine [mitochondria] | several | - | CPT2 | -
HMR_2754_REVNo1: (reversible) (No1) | 7.21501e-06 prot_P43155 [extracellular] + pmet_HMR_2754_REV [mitochondria] -> CoA [mitochondria] + eicosatrienoylcarnitine [mitochondria] | several | - | CRAT | -
HMR_2754_REVNo2: (reversible) (No2) | 0.00574384 prot_P23786 [extracellular] + pmet_HMR_2754_REV [mitochondria] -> CoA [mitochondria] + eicosatrienoylcarnitine [mitochondria] | several | - | CPT2 | -
HMR_2758_REVNo1: (reversible) (No1) | 7.21501e-06 prot_P43155 [extracellular] + pmet_HMR_2758_REV [mitochondria] -> arachidonyl-carnitine [mitochondria] + CoA [mitochondria] | several | - | CRAT | -
HMR_2758_REVNo2: (reversible) (No2) | 0.00574384 prot_P23786 [extracellular] + pmet_HMR_2758_REV [mitochondria] -> arachidonyl-carnitine [mitochondria] + CoA [mitochondria] | several | - | CPT2 | -
HMR_2761_REVNo1: (reversible) (No1) | 7.21501e-06 prot_P43155 [extracellular] + pmet_HMR_2761_REV [mitochondria] -> (7Z,10Z,13Z,16Z)-docosatetraenoyl-CoA [mitochondria] + L-carnitine [mitochondria] | several | - | CRAT | -
HMR_2761_REVNo2: (reversible) (No2) | 0.00574384 prot_P23786 [extracellular] + pmet_HMR_2761_REV [mitochondria] -> (7Z,10Z,13Z,16Z)-docosatetraenoyl-CoA [mitochondria] + L-carnitine [mitochondria] | several | - | CPT2 | -
HMR_2766_REVNo1: (reversible) (No1) | 7.21501e-06 prot_P43155 [extracellular] + pmet_HMR_2766_REV [mitochondria] -> (4Z,7Z,10Z,13Z,16Z)-docosapentaenoyl-CoA [mitochondria] + L-carnitine [mitochondria] | several | - | CRAT | -
HMR_2766_REVNo2: (reversible) (No2) | 0.00574384 prot_P23786 [extracellular] + pmet_HMR_2766_REV [mitochondria] -> (4Z,7Z,10Z,13Z,16Z)-docosapentaenoyl-CoA [mitochondria] + L-carnitine [mitochondria] | several | - | CPT2 | -
HMR_2770_REVNo1: (reversible) (No1) | 7.21501e-06 prot_P43155 [extracellular] + pmet_HMR_2770_REV [mitochondria] -> (11Z,14Z)-eicosadienoyl-CoA [mitochondria] + L-carnitine [mitochondria] | several | - | CRAT | -
HMR_2770_REVNo2: (reversible) (No2) | 0.00574384 prot_P23786 [extracellular] + pmet_HMR_2770_REV [mitochondria] -> (11Z,14Z)-eicosadienoyl-CoA [mitochondria] + L-carnitine [mitochondria] | several | - | CPT2 | -
HMR_2773_REVNo1: (reversible) (No1) | 7.21501e-06 prot_P43155 [extracellular] + pmet_HMR_2773_REV [mitochondria] -> (13Z,16Z)-docosadienoyl-CoA [mitochondria] + L-carnitine [mitochondria] | several | - | CRAT | -
HMR_2773_REVNo2: (reversible) (No2) | 0.00574384 prot_P23786 [extracellular] + pmet_HMR_2773_REV [mitochondria] -> (13Z,16Z)-docosadienoyl-CoA [mitochondria] + L-carnitine [mitochondria] | several | - | CPT2 | -
HMR_2776_REVNo1: (reversible) (No1) | 7.21501e-06 prot_P43155 [extracellular] + pmet_HMR_2776_REV [mitochondria] -> 10,13,16-docosatrienoyl-CoA [mitochondria] + L-carnitine [mitochondria] | several | - | CRAT | -
HMR_2776_REVNo2: (reversible) (No2) | 0.00574384 prot_P23786 [extracellular] + pmet_HMR_2776_REV [mitochondria] -> 10,13,16-docosatrienoyl-CoA [mitochondria] + L-carnitine [mitochondria] | several | - | CPT2 | -
HMR_3028_REVNo1: (reversible) (No1) | 0.00574384 prot_P50416 [extracellular] + pmet_HMR_3028_REV [peroxisome] -> CoA [peroxisome] + malonyl-carnitin [peroxisome] | several | - | CPT1A | -
HMR_3028_REVNo2: (reversible) (No2) | 0.00574384 prot_Q8TCG5 [extracellular] + pmet_HMR_3028_REV [peroxisome] -> CoA [peroxisome] + malonyl-carnitin [peroxisome] | several | - | CPT1C | -
HMR_3028_REVNo3: (reversible) (No3) | 0.00574384 prot_Q92523 [extracellular] + pmet_HMR_3028_REV [peroxisome] -> CoA [peroxisome] + malonyl-carnitin [peroxisome] | several | - | CPT1B | -
HMR_2906_REVNo1: (reversible) (No1) | 0.00574384 prot_P50416 [extracellular] + pmet_HMR_2906_REV [cytosol] -> CoA [cytosol] + tricosanoylcarnitine [cytosol] | several | - | CPT1A | -
HMR_2906_REVNo2: (reversible) (No2) | 0.00574384 prot_Q8TCG5 [extracellular] + pmet_HMR_2906_REV [cytosol] -> CoA [cytosol] + tricosanoylcarnitine [cytosol] | several | - | CPT1C | -
HMR_2906_REVNo3: (reversible) (No3) | 0.00574384 prot_Q92523 [extracellular] + pmet_HMR_2906_REV [cytosol] -> CoA [cytosol] + tricosanoylcarnitine [cytosol] | several | - | CPT1B | -
HMR_2909_REVNo1: (reversible) (No1) | 0.00574384 prot_P50416 [extracellular] + pmet_HMR_2909_REV [cytosol] -> CoA [cytosol] + tetracosanoylcarnitine [cytosol] | several | - | CPT1A | -
HMR_2909_REVNo2: (reversible) (No2) | 0.00574384 prot_Q8TCG5 [extracellular] + pmet_HMR_2909_REV [cytosol] -> CoA [cytosol] + tetracosanoylcarnitine [cytosol] | several | - | CPT1C | -
HMR_2909_REVNo3: (reversible) (No3) | 0.00574384 prot_Q92523 [extracellular] + pmet_HMR_2909_REV [cytosol] -> CoA [cytosol] + tetracosanoylcarnitine [cytosol] | several | - | CPT1B | -
HMR_2912_REVNo1: (reversible) (No1) | 0.00574384 prot_P50416 [extracellular] + pmet_HMR_2912_REV [cytosol] -> (15Z)-tetracosenoyl-CoA [cytosol] + L-carnitine [cytosol] | several | - | CPT1A | -
HMR_2912_REVNo2: (reversible) (No2) | 0.00574384 prot_Q8TCG5 [extracellular] + pmet_HMR_2912_REV [cytosol] -> (15Z)-tetracosenoyl-CoA [cytosol] + L-carnitine [cytosol] | several | - | CPT1C | -
HMR_2912_REVNo3: (reversible) (No3) | 0.00574384 prot_Q92523 [extracellular] + pmet_HMR_2912_REV [cytosol] -> (15Z)-tetracosenoyl-CoA [cytosol] + L-carnitine [cytosol] | several | - | CPT1B | -
HMR_2915_REVNo1: (reversible) (No1) | 0.00574384 prot_P50416 [extracellular] + pmet_HMR_2915_REV [cytosol] -> CoA [cytosol] + hexacosanoylcarnitine [cytosol] | several | - | CPT1A | -
HMR_2915_REVNo2: (reversible) (No2) | 0.00574384 prot_Q8TCG5 [extracellular] + pmet_HMR_2915_REV [cytosol] -> CoA [cytosol] + hexacosanoylcarnitine [cytosol] | several | - | CPT1C | -
HMR_2915_REVNo3: (reversible) (No3) | 0.00574384 prot_Q92523 [extracellular] + pmet_HMR_2915_REV [cytosol] -> CoA [cytosol] + hexacosanoylcarnitine [cytosol] | several | - | CPT1B | -
HMR_2918_REVNo1: (reversible) (No1) | 0.00574384 prot_P50416 [extracellular] + pmet_HMR_2918_REV [cytosol] -> CoA [cytosol] + hexacosenoylcarnitine [cytosol] | several | - | CPT1A | -
HMR_2918_REVNo2: (reversible) (No2) | 0.00574384 prot_Q8TCG5 [extracellular] + pmet_HMR_2918_REV [cytosol] -> CoA [cytosol] + hexacosenoylcarnitine [cytosol] | several | - | CPT1C | -
HMR_2918_REVNo3: (reversible) (No3) | 0.00574384 prot_Q92523 [extracellular] + pmet_HMR_2918_REV [cytosol] -> CoA [cytosol] + hexacosenoylcarnitine [cytosol] | several | - | CPT1B | -
HMR_2921_REVNo1: (reversible) (No1) | 0.00574384 prot_P50416 [extracellular] + pmet_HMR_2921_REV [cytosol] -> (9Z,12Z,15Z,18Z,21Z)-tetracosapentaenoyl-CoA [cytosol] + L-carnitine [cytosol] | several | - | CPT1A | -
HMR_2921_REVNo2: (reversible) (No2) | 0.00574384 prot_Q8TCG5 [extracellular] + pmet_HMR_2921_REV [cytosol] -> (9Z,12Z,15Z,18Z,21Z)-tetracosapentaenoyl-CoA [cytosol] + L-carnitine [cytosol] | several | - | CPT1C | -
HMR_2921_REVNo3: (reversible) (No3) | 0.00574384 prot_Q92523 [extracellular] + pmet_HMR_2921_REV [cytosol] -> (9Z,12Z,15Z,18Z,21Z)-tetracosapentaenoyl-CoA [cytosol] + L-carnitine [cytosol] | several | - | CPT1B | -
HMR_2924_REVNo1: (reversible) (No1) | 0.00574384 prot_P50416 [extracellular] + pmet_HMR_2924_REV [cytosol] -> (9Z,12Z,15Z,18Z)-tetracosatetraenoyl-CoA [cytosol] + L-carnitine [cytosol] | several | - | CPT1A | -
HMR_2924_REVNo2: (reversible) (No2) | 0.00574384 prot_Q8TCG5 [extracellular] + pmet_HMR_2924_REV [cytosol] -> (9Z,12Z,15Z,18Z)-tetracosatetraenoyl-CoA [cytosol] + L-carnitine [cytosol] | several | - | CPT1C | -
HMR_2924_REVNo3: (reversible) (No3) | 0.00574384 prot_Q92523 [extracellular] + pmet_HMR_2924_REV [cytosol] -> (9Z,12Z,15Z,18Z)-tetracosatetraenoyl-CoA [cytosol] + L-carnitine [cytosol] | several | - | CPT1B | -
HMR_2927_REVNo1: (reversible) (No1) | 0.00574384 prot_P50416 [extracellular] + pmet_HMR_2927_REV [cytosol] -> (6Z,9Z,12Z,15Z,18Z)-tetracosapentaenoyl-CoA [cytosol] + L-carnitine [cytosol] | several | - | CPT1A | -
HMR_2927_REVNo2: (reversible) (No2) | 0.00574384 prot_Q8TCG5 [extracellular] + pmet_HMR_2927_REV [cytosol] -> (6Z,9Z,12Z,15Z,18Z)-tetracosapentaenoyl-CoA [cytosol] + L-carnitine [cytosol] | several | - | CPT1C | -
HMR_2927_REVNo3: (reversible) (No3) | 0.00574384 prot_Q92523 [extracellular] + pmet_HMR_2927_REV [cytosol] -> (6Z,9Z,12Z,15Z,18Z)-tetracosapentaenoyl-CoA [cytosol] + L-carnitine [cytosol] | several | - | CPT1B | -
HMR_2930_REVNo1: (reversible) (No1) | 0.00574384 prot_P50416 [extracellular] + pmet_HMR_2930_REV [cytosol] -> (6Z,9Z,12Z,15Z,18Z,21Z)-tetracosahexaenoyl-CoA [cytosol] + L-carnitine [cytosol] | several | - | CPT1A | -
HMR_2930_REVNo2: (reversible) (No2) | 0.00574384 prot_Q8TCG5 [extracellular] + pmet_HMR_2930_REV [cytosol] -> (6Z,9Z,12Z,15Z,18Z,21Z)-tetracosahexaenoyl-CoA [cytosol] + L-carnitine [cytosol] | several | - | CPT1C | -
HMR_2930_REVNo3: (reversible) (No3) | 0.00574384 prot_Q92523 [extracellular] + pmet_HMR_2930_REV [cytosol] -> (6Z,9Z,12Z,15Z,18Z,21Z)-tetracosahexaenoyl-CoA [cytosol] + L-carnitine [cytosol] | several | - | CPT1B | -
HMR_3355_REVNo1: (reversible) (No1) | 1.52877e-07 prot_Q08426 [extracellular] + pmet_HMR_3355_REV [peroxisome] -> (2E)-dodecenoyl-CoA [peroxisome] | several | - | EHHADH | -
HMR_3355_REVNo2: (reversible) (No2) | 1.0175e-05 prot_P42126 [extracellular] + pmet_HMR_3355_REV [peroxisome] -> (2E)-dodecenoyl-CoA [peroxisome] | several | - | ECI1 | -
HMR_3355_REVNo3: (reversible) (No3) | 1.0175e-05 prot_O75521 [extracellular] + pmet_HMR_3355_REV [peroxisome] -> (2E)-dodecenoyl-CoA [peroxisome] | several | - | ECI2 | -
HMR_3375_REVNo1: (reversible) (No1) | 1.52877e-07 prot_Q08426 [extracellular] + pmet_HMR_3375_REV [peroxisome] -> (2E)-dodecenoyl-CoA [peroxisome] | several | - | EHHADH | -
HMR_3375_REVNo2: (reversible) (No2) | 1.0175e-05 prot_P42126 [extracellular] + pmet_HMR_3375_REV [peroxisome] -> (2E)-dodecenoyl-CoA [peroxisome] | several | - | ECI1 | -
HMR_3375_REVNo3: (reversible) (No3) | 1.0175e-05 prot_O75521 [extracellular] + pmet_HMR_3375_REV [peroxisome] -> (2E)-dodecenoyl-CoA [peroxisome] | several | - | ECI2 | -
HMR_3489_REVNo1: (reversible) (No1) | 0.000231481 prot_O60488 [extracellular] + pmet_HMR_3489_REV [peroxisome] -> (2R,6S,10S)-pristanate [peroxisome] + ATP [peroxisome] + CoA [peroxisome] | several | - | ACSL4 | -
HMR_3489_REVNo2: (reversible) (No2) | 0.000231481 prot_Q96GR2 [extracellular] + pmet_HMR_3489_REV [peroxisome] -> (2R,6S,10S)-pristanate [peroxisome] + ATP [peroxisome] + CoA [peroxisome] | several | - | ACSBG1 | -
HMR_3489_REVNo3: (reversible) (No3) | 8.41751e-07 prot_P49753 [extracellular] + pmet_HMR_3489_REV [peroxisome] -> (2R,6S,10S)-pristanate [peroxisome] + ATP [peroxisome] + CoA [peroxisome] | several | - | ACOT2 | -
HMR_3489_REVNo4: (reversible) (No4) | 0.000231481 prot_O95573 [extracellular] + pmet_HMR_3489_REV [peroxisome] -> (2R,6S,10S)-pristanate [peroxisome] + ATP [peroxisome] + CoA [peroxisome] | several | - | ACSL3 | -
HMR_3489_REVNo5: (reversible) (No5) | 0.000231481 prot_Q5FVE4 [extracellular] + pmet_HMR_3489_REV [peroxisome] -> (2R,6S,10S)-pristanate [peroxisome] + ATP [peroxisome] + CoA [peroxisome] | several | - | ACSBG2 | -
HMR_3489_REVNo6: (reversible) (No6) | 0.000231481 prot_O14975 [extracellular] + pmet_HMR_3489_REV [peroxisome] -> (2R,6S,10S)-pristanate [peroxisome] + ATP [peroxisome] + CoA [peroxisome] | several | - | SLC27A2 | -
HMR_3489_REVNo7: (reversible) (No7) | 0.000231481 prot_P33121 [extracellular] + pmet_HMR_3489_REV [peroxisome] -> (2R,6S,10S)-pristanate [peroxisome] + ATP [peroxisome] + CoA [peroxisome] | several | - | ACSL1 | -
HMR_3489_REVNo8: (reversible) (No8) | 0.000231481 prot_Q9UKU0 [extracellular] + pmet_HMR_3489_REV [peroxisome] -> (2R,6S,10S)-pristanate [peroxisome] + ATP [peroxisome] + CoA [peroxisome] | several | - | ACSL6 | -
HMR_3489_REVNo9: (reversible) (No9) | 8.41751e-07 prot_Q8N9L9 [extracellular] + pmet_HMR_3489_REV [peroxisome] -> (2R,6S,10S)-pristanate [peroxisome] + ATP [peroxisome] + CoA [peroxisome] | several | - | ACOT4 | -
HMR_3489_REVNo10: (reversible) (No10) | 0.000231481 prot_Q9ULC5 [extracellular] + pmet_HMR_3489_REV [peroxisome] -> (2R,6S,10S)-pristanate [peroxisome] + ATP [peroxisome] + CoA [peroxisome] | several | - | ACSL5 | -
HMR_3323_REVNo1: (reversible) (No1) | 1.52877e-07 prot_Q08426 [extracellular] + pmet_HMR_3323_REV [peroxisome] -> (2E)-decenoyl-CoA [peroxisome] | several | - | EHHADH | -
HMR_3323_REVNo2: (reversible) (No2) | 1.0175e-05 prot_P42126 [extracellular] + pmet_HMR_3323_REV [peroxisome] -> (2E)-decenoyl-CoA [peroxisome] | several | - | ECI1 | -
HMR_3323_REVNo3: (reversible) (No3) | 1.0175e-05 prot_O75521 [extracellular] + pmet_HMR_3323_REV [peroxisome] -> (2E)-decenoyl-CoA [peroxisome] | several | - | ECI2 | -
HMR_3272_REVNo1: (reversible) (No1) | 5.68053e-08 prot_Q13011 [extracellular] + pmet_HMR_3272_REV [mitochondria] -> (2E)-dodecenoyl-CoA [mitochondria] | several | - | ECH1 | -
HMR_3272_REVNo2: (reversible) (No2) | 1.0175e-05 prot_P42126 [extracellular] + pmet_HMR_3272_REV [mitochondria] -> (2E)-dodecenoyl-CoA [mitochondria] | several | - | ECI1 | -
HMR_3272_REVNo3: (reversible) (No3) | 1.0175e-05 prot_O75521 [extracellular] + pmet_HMR_3272_REV [mitochondria] -> (2E)-dodecenoyl-CoA [mitochondria] | several | - | ECI2 | -
HMR_3239_REVNo1: (reversible) (No1) | 5.68053e-08 prot_Q13011 [extracellular] + pmet_HMR_3239_REV [mitochondria] -> (2E)-dodecenoyl-CoA [mitochondria] | several | - | ECH1 | -
HMR_3239_REVNo2: (reversible) (No2) | 1.0175e-05 prot_P42126 [extracellular] + pmet_HMR_3239_REV [mitochondria] -> (2E)-dodecenoyl-CoA [mitochondria] | several | - | ECI1 | -
HMR_3239_REVNo3: (reversible) (No3) | 1.0175e-05 prot_O75521 [extracellular] + pmet_HMR_3239_REV [mitochondria] -> (2E)-dodecenoyl-CoA [mitochondria] | several | - | ECI2 | -
HMR_3298_REVNo1: (reversible) (No1) | 1.0175e-05 prot_P42126 [extracellular] + pmet_HMR_3298_REV [mitochondria] -> (2E)-decenoyl-CoA [mitochondria] | several | - | ECI1 | -
HMR_3298_REVNo2: (reversible) (No2) | 1.0175e-05 prot_O75521 [extracellular] + pmet_HMR_3298_REV [mitochondria] -> (2E)-decenoyl-CoA [mitochondria] | several | - | ECI2 | -
HMR_1181_REVNo1: (reversible) (No1) | 6.40937e-05 prot_Q16698 [extracellular] + pmet_HMR_1181_REV [mitochondria] -> 6(R)-hydroxy-tetradeca-(2E,4E,8Z)-trienoate [mitochondria] + H+ [mitochondria] + NADPH [mitochondria] | several | - | DECR1 | -